Path2Models BMID000000142408: Butanoate metabolism
Organism: Staphylococcus aureus (strain JKD6159)
14 reactions and 21 genes.
The model assigns no subsystems; reactions are grouped by the KEGG pathway of their KEGG reaction, so a group may be only a fragment of its pathway. Arrows are two-way because the pipeline did not curate directions.

- H(+) + CoA + (3S)-3-hydroxy-3-methylglutaryl-CoA(5-) ⇌ acetoacetyl-CoA(4-) + H2O + acetyl-CoA(4-) in the intracellular. acetyl-CoA:acetoacetyl-CoA C-acetyltransferase (thioester-hydrolysing, carboxymethyl-forming) (EC 2.3.3.10, 4.1.3.5), encoded by SAA6159_02442. KEGG R01978.
- H(+) + NADH(2-) + acetoacetyl-CoA(4-) ⇌ (S)-3-hydroxybutanoyl-CoA(4-) + NAD(+) in the intracellular. (S)-3-Hydroxybutanoyl-CoA:NAD+ oxidoreductase (EC 1.1.1.157, 1.1.1.211, 1.1.1.35), encoded by SAA6159_00206. KEGG R01975.
- H(+) + acetoacetyl-CoA(4-) + NADPH ⇌ (S)-3-hydroxybutanoyl-CoA(4-) + NADP(+) in the intracellular. (S)-3-Hydroxybutanoyl-CoA:NADP+ oxidoreductase (EC 1.1.1.157, 1.1.1.35), encoded by SAA6159_00206. KEGG R01976.
- H(+) + NADH(2-) + butanoyl-CoA ⇌ butanal + CoA + NAD(+) in the intracellular. butanal:NAD+ oxidoreductase (CoA-acylating) (EC 1.2.1.10, 1.2.1.57), encoded by SAA6159_00132. KEGG R01172.
- H(+) + NADH(2-) + (R)-acetoin ⇌ (R,R)-butane-2,3-diol + NAD(+) in the intracellular. (R,R)-Butane-2,3-diol:NAD+ oxidoreductase (EC 1.1.1.4), encoded by SAA6159_00110. KEGG R02946.
- H(+) + NADH(2-) + butane-2,3-dione ⇌ (R)-acetoin + NAD(+) in the intracellular. (R)-Acetoin:NAD+ oxidoreductase (EC 1.1.1.303, 1.1.1.4, 1.1.1.5), encoded by SAA6159_00110. KEGG R02855.
- H(+) + 2-acetyllactate ⇌ CO(2) + (R)-acetoin in the intracellular. 2-Acetolactate carboxy-lyase (EC 4.1.1.5), encoded by SAA6159_02118 or SAA6159_02497. KEGG R02947, R02948.
- H(+) + 2 pyruvate ⇌ CO(2) + 2-acetyllactate in the intracellular. pyruvate:pyruvate acetaldehydetransferase (decarboxylating) (EC 2.2.1.6, 4.1.3.18), encoded by SAA6159_01967 or SAA6159_01968 or SAA6159_02119. KEGG R00006, R00226.
- H(+) + CO(2) + reduced ferredoxin + acetyl-CoA(4-) ⇌ CoA + oxidized ferredoxin + pyruvate in the intracellular. pyruvate:ferredoxin 2-oxidoreductase (CoA-acetylating) (EC 1.2.7.-, 1.2.7.1), encoded by SAA6159_00200 or SAA6159_00949 or SAA6159_00950 or SAA6159_00951 or SAA6159_00952 or SAA6159_01454. KEGG R01196.
- CoA + pyruvate ⇌ acetyl-CoA(4-) + formate in the intracellular. Acetyl-CoA:formate C-acetyltransferase (EC 1.97.1.4, 2.3.1.54), encoded by SAA6159_00200 or SAA6159_00949 or SAA6159_00950 or SAA6159_00951 or SAA6159_00952 or SAA6159_01454. KEGG R00212.
- CoA + acetoacetyl-CoA(4-) ⇌ 2 acetyl-CoA(4-) in the intracellular. Acetyl-CoA:acetyl-CoA C-acetyltransferase (EC 2.3.1.16, 2.3.1.9), encoded by SAA6159_00328 or SAA6159_00529. KEGG R00238.
- 4-oxobutanoate + L-alanine zwitterion ⇌ 4-aminobutanoate + pyruvate in the intracellular. 4-aminobutyrate transaminase (pyruvate dependent) (EC 2.6.1.-, 2.6.1.96), encoded by SAA6159_02500. KEGG R10178.
- 4-oxobutanoate + L-glutamate ⇌ 4-aminobutanoate + 2-oxoglutarate in the intracellular. 4-aminobutanoate:2-oxoglutarate aminotransferase (EC 2.6.1.19), encoded by SAA6159_02500. KEGG R01648.
- succinate(2-) + Ubiquinone ⇌ Ubiquinol + fumarate(2-) in the intracellular. Succinate:ubiquinone oxidoreductase (EC 1.3.5.1), encoded by SAA6159_01001 or SAA6159_01002 or SAA6159_01003. KEGG R02164.

Genes: SAA6159_00206, SAA6159_00328, SAA6159_00529, SAA6159_02442, SAA6159_02500, SAA6159_01967, SAA6159_01968, SAA6159_02119, SAA6159_00200, SAA6159_00949, SAA6159_00950, SAA6159_00951, SAA6159_00952, SAA6159_01454, SAA6159_00132, SAA6159_02118, SAA6159_02497, SAA6159_00110, SAA6159_01001, SAA6159_01002, SAA6159_01003